Cardiolipin Biosynthesis CL(11:0/16:0/20:0/23:0) (SMP0610086)

Organism: Rattus norvegicus
Category: Metabolite Pathway / Metabolic
Propagated by homology from SMP0184726

Summary:
Cardiolipin (CL) is an important component of the inner mitochondrial membrane where it constitutes about 20% of the total lipid composition. It is essential for the optimal function of numerous enzymes that are involved in mitochondrial energy metabolism (Wikipedia). Cardiolipin biosynthesis occurs mainly in the mitochondria, but there also exists an alternative synthesis route for CDP-diacylglycerol that takes place in the endoplasmic reticulum. This second route may supplement this pathway. All membrane-localized enzymes are coloured dark green in the image. First, dihydroxyacetone phosphate (or glycerone phosphate) from glycolysis is used by the cytosolic enzyme glycerol-3-phosphate dehydrogenase [NAD(+)] to synthesize sn-glycerol 3-phosphate. Second, the mitochondrial outer membrane enzyme glycerol-3-phosphate acyltransferase esterifies an acyl-group to the sn-1 position of sn-glycerol 3-phosphate to form 1-acyl-sn-glycerol 3-phosphate (lysophosphatidic acid or LPA). Third, the enzyme 1-acyl-sn-glycerol-3-phosphate acyltransferase converts LPA into phosphatidic acid (PA or 1,2-diacyl-sn-glycerol 3-phosphate) by esterifying an acyl-group to the sn-2 position of the glycerol backbone. PA is then transferred to the inner mitochondrial membrane to continue cardiolipin synthesis. Fourth, magnesium-dependent phosphatidate cytidylyltransferase catalyzes the conversion of PA into CDP-diacylglycerol. Fifth, CDP-diacylglycerol--glycerol-3-phosphate 3-phosphatidyltransferase synthesizes phosphatidylglycerophosphate (PGP). Sixth, phosphatidylglycerophosphatase and protein-tyrosine phosphatase dephosphorylates PGP to form phosphatidylglycerol (PG). Last, cardiolipin synthase catalyzes the synthesis of cardiolipin by transferring a phosphatidyl group from a second CDP-diacylglycerol to PG. It requires a divalent metal cation cofactor.

References:
PMID 15057822, PMID 22673903, PMID 15489334, PMID 15632090